Glycerolipid metabolism in an organism or community that the file does not name
Subsystem of gapfilled_cpd00264_c0 (C-CoMP-STC/GEM-mit1002), a genome-scale metabolic model of an organism or community that the file does not name. It holds 5 reactions and 8 genes.
The model file names no subsystems; reactions are grouped by the subsystem or pathway that their identifiers have in BiGG, VMH, KEGG or MetaCyc, so a group may be only a fragment of its pathway.

1. ATP:glycerol 3-phosphotransferase, EC 2.7.1.30
   ATP + Glycerol -> ADP + H+ + Glycerol-3-phosphate  (cytosol)
   Genes: 191

2. Glycerol:NAD+ oxidoreductase, EC 1.1.1.-, 1.1.1.1, 1.1.1.21
   NAD + Glycerol <-> NADH + H+ + D-Glyceraldehyde  (cytosol)
   Genes: 616 or 1394 or 3149 or 358 or 1446

3. D-Glyceraldehyde:NAD+ oxidoreductase, EC 1.2.1.3
   H2O + NAD + D-Glyceraldehyde -> NADH + 2 H+ + Glycerate  (cytosol)
   Genes: 517 or 3212

4. propane-1,3-diol:NAD+ 1-oxidoreductase, EC 1.1.1.202
   NAD + 1,3-Propanediol <-> NADH + H+ + 3-Hydroxypropanal  (cytosol)

5. glycerol:NAD+ 2-oxidoreductase, EC 1.1.1.6
   NAD + Glycerol <-> NADH + H+ + Glycerone  (cytosol)